Exchange/demand reaction in Bifidobacterium breve 689b
Subsystem of AGORA2 Bifidobacterium breve 689b, a genome-scale metabolic model of Bifidobacterium breve 689b, version 2.01. It holds 159 reactions and 104 genes.

reaction | equation | compartment | EC | gene rule | PMID
DM_atp_c_: Demand for ATP, Cytosolic | ATP + Water → ADP + proton + hydrogenphosphate | cytosol | - | - | -
dreplication: DNA replication | → DNA replication | cytosol | - | unknown gene and B689B_RS05775 and B689B_RS00010 and unknown gene and B689B_RS06290 and B689B_RS05980 and B689B_RS00795 and unknown genes and B689B_RS00025 and (B689B_RS01170 or B689B_RS07515 or B689B_RS01845) and B689B_RS06285 and B689B_RS00005 and B689B_RS06395 and B689B_RS06020 and B689B_RS07125 and B689B_RS04540 and B689B_RS02755 and B689B_RS06675 and B689B_RS00645 and B689B_RS00030 and B689B_RS00785 and B689B_RS03440 | -
pbiosynthesis: Protein biosynthesis | → Protein biosynthesis | cytosol | - | B689B_RS00205 and B689B_RS08400 and B689B_RS09030 and B689B_RS08345 and B689B_RS08335 and B689B_RS08355 and B689B_RS05650 and unknown genes and B689B_RS03495 and B689B_RS06905 and B689B_RS09410 and B689B_RS08650 and B689B_RS04610 and B689B_RS03615 and B689B_RS08875 and B689B_RS02030 and B689B_RS01300 and B689B_RS03060 and B689B_RS08340 and B689B_RS09845 and B689B_RS08295 and unknown genes and B689B_RS08350 and unknown gene and B689B_RS01885 and B689B_RS06325 and B689B_RS01175 and B689B_RS08390 and B689B_RS08930 and (B689B_RS10100 or B689B_RS07625) and B689B_RS08405 and B689B_RS07135 and B689B_RS08385 and B689B_RS08330 and B689B_RS04775 and B689B_RS08380 and B689B_RS08410 and B689B_RS08415 and B689B_RS08760 and B689B_RS08370 and B689B_RS08420 and B689B_RS08365 and B689B_RS08170 and B689B_RS06910 and B689B_RS01815 and B689B_RS05790 and B689B_RS08080 and B689B_RS03065 and B689B_RS08285 and B689B_RS08645 and B689B_RS08480 and B689B_RS08325 and B689B_RS08395 and B689B_RS08485 and B689B_RS03500 and B689B_RS05200 and B689B_RS01165 and B689B_RS07725 and B689B_RS06320 and B689B_RS04560 and B689B_RS01180 and B689B_RS01945 and B689B_RS08925 and B689B_RS01905 and B689B_RS01295 and B689B_RS01290 and B689B_RS01375 and B689B_RS08300 and B689B_RS07170 and B689B_RS08580 and B689B_RS10450 and B689B_RS08360 and B689B_RS08375 and B689B_RS08320 and B689B_RS00870 | -
rtranscription: RNA transcription | → RNA transcription | cytosol | - | B689B_RS02410 and unknown gene and B689B_RS08250 and B689B_RS09790 and B689B_RS06025 and B689B_RS08290 and B689B_RS02425 and B689B_RS09840 and unknown gene and B689B_RS01940 and B689B_RS02430 and unknown gene and B689B_RS08745 | -
Boundary reactions, cytosol, leaves the system: 4-Hydroxy-benzyl alcohol; 5-deoxyribose; 5-Methylthio-D-ribose; glycolaldehyde.
Boundary reactions, cytosol, both ways: 4,5-dihydroxy-2,3-pentanedione; Produced biomass; Peptidoglycan polymer (n-1 subunits); 5,6-Dimethylbenzimidazole.
Boundary reactions, extracellular space, both ways: (S)-propane-1,2-diol; meso-2,6-Diaminoheptanedioate; 4-Aminobenzoate; 5-Methyltetrahydrofolate; chenodeoxycholate; lithocholate; taurolithocholate; Glycodeoxycholic Acid; Acetate; Acetaldehyde; N-acetyl-D-glucosamine; Adenine; Adenosylcobalamin; L-alanine; L-alanyl-L-aspartate; L-alanyl-L-glutamine; L-alanyl-L-glutamate; L-alanylglycine; L-alanyl-L-histidine; L-alanyl-L-leucine; L-alanyl-L-threonine; Amylopectin, 900 repeat units; amylose (n=300 repeat units, alpha-1,4-glc); L-arabinose; Arbutin; L-arginine; L-aspartate; Biotin; calcium(2+); Cob(I)alamin; Cadmium; Cellotetrose; L-cysteinylglycine; Cholate; Chloride; Carbon dioxide; Co2+; Cu2+; L-cysteine; deoxycholic acid; Dextrin; glycochenodeoxycholate; 2-deoxy-D-ribose; Ethanol; Fe2+; Fe3+; Folate; Formate; D-Fructose; L-fucose; Fumarate; D-Galactose; Galactan (ECMDB21653); D-Galactosamine; galactitol; D-Glucosamine; glycocholate; D-glucose; L-glutamate; Glycine; Glycyl-L-asparagine; Glycyl-L-aspartate; Glycerol; Glycerol 3-phosphate; Gly-Cys; Glycyl-L-glutamine; Glycyl-L-glutamate; Glycylleucine; Glycyl-L-methionine; Glycylphenylalanine; Glycylproline; Glycyl-L-tyrosine; proton; Water; Hg2+; L-histidine; Hypoxanthine; L-isoleucine; Isomaltose, Brachiose; potassium; Kestose (2 fru, 1 glc inulin-type fructo-oligosaccharide); Kestopentaose (4 fru, 1 glc inulin-type fructo-oligosaccharide); Kestotetraose (3 fru, 1 glc inulin-type fructo-oligosaccharide); L-lactate; Lactose; L-leucine; linoleate; L-lysine; Maltose; Maltohexaose; maltotriose; D-Mannose; mannotriose (beta-1,4); Melibiose; D-Methionine; L-methionine; L-methionyl-L-alanine; L-methionine-R-sulfoxide; L-Methionine Sulfoxide; magnesium; Mn2+; D-Mannitol; Menaquinone 7; Sodium; Nicotinate; Ammonium; O2; Orotate; Lead; L-phenylalanine; Protoheme; hydrogenphosphate; (R)-Pantothenate; Diphosphate; L-proline; Pyridoxamine; Pyridoxal; Pyridoxine; Raffinose; D-ribose; Riboflavin; Salicin; D-glucitol; L-serine; sulfate; Spermidine; starch, structure 1 (1,6-{7[1,4-Glc], 4[1,4-Glc]}); starch, structure 2 (1,6-{2[1,4-Glc], [1,4-Glc]}); Stachyose; Succinate; Sucrose; Taurine; taurocholate; taurochenodeoxycholate; Taurodeoxycholic acid; 5,6,7,8-Tetrahydrofolate; Thiamin; L-threonine; Trehalose; L-tryptophan; L-tyrosine; Urea; L-valine; Xanthine; aldehydo-D-xylose; Xylooligosaccharide, xylotetraose; Zinc.